A KEGG organism pathway
Organism: Williamsia herbipolensis (Prokaryotes > Bacteria > Actinomycetota > Williamsia) (part 2 of 2)
The steps and any description are KEGG's general ones. This genome's genes are matched to them by orthology.

Reaction sequence 14
(6) 2-Succinylbenzoyl-CoA => 1,4-Dihydroxy-2-naphthoyl-CoA. 2-Succinylbenzoyl-CoA <=> 1,4-Dihydroxy-2-naphthoyl-CoA + H2O (R07263, EC 4.1.3.36). Catalysed by naphthoate synthase: OG579_08325.
(7) 1,4-Dihydroxy-2-naphthoyl-CoA => 1,4-Dihydroxy-2-naphthoate. 1,4-Dihydroxy-2-naphthoyl-CoA + H2O <=> 1,4-Dihydroxy-2-naphthoate + CoA (R07262, EC 3.1.2.28). Catalysed by 1,4-dihydroxy-2-naphthoyl-CoA hydrolase: OG579_03140.
(8) 1,4-Dihydroxy-2-naphthoate + all-trans-Polyprenyl diphosphate => Demethylmenaquinol. all-trans-Polyprenyl diphosphate + 1,4-Dihydroxy-2-naphthoate <=> Demethylmenaquinol + Diphosphate + CO2 (R10757, EC 2.5.1.74). Catalysed by 1,4-dihydroxy-2-naphthoate polyprenyltransferase: OG579_08620.
(9) Demethylmenaquinol => Menaquinol. Demethylmenaquinol + S-Adenosyl-L-methionine <=> Menaquinol + S-Adenosyl-L-homocysteine (R09736, EC 2.1.1.163). Catalysed by demethylmenaquinone methyltransferase / 2-methoxy-6-polyprenyl-1,4-benzoquinol methylase: OG579_08255.

Reaction sequence 15 (genes listed for only part of it)
(1) Cob(II)yrinate a,c diamide => Adenosyl cobyrinate a,c diamide. 2 ATP + 2 Cob(II)yrinate a,c diamide + [Reduced NADPH---hemoprotein reductase] <=> 2 Triphosphate + 2 Adenosyl cobyrinate a,c diamide + [Oxidized NADPH---hemoprotein reductase] (R12184, EC 2.5.1.17). Catalysed by cob(I)alamin adenosyltransferase: OG579_21915; cob(I)alamin adenosyltransferase: cobO (OG579_00855).
(2) Adenosyl cobyrinate a,c diamide => Adenosyl cobyrinate hexaamide. Adenosyl cobyrinate a,c diamide + 4 L-Glutamine + 4 ATP + 4 H2O <=> Adenosyl cobyrinate hexaamide + 4 L-Glutamate + 4 Orthophosphate + 4 ADP (R05225, EC 6.3.5.10). Catalysed by adenosylcobyric acid synthase: OG579_00810.
(3) Adenosyl cobyrinate hexaamide => Adenosyl cobinamide. ATP + Adenosyl cobyrinate hexaamide + (R)-1-Aminopropan-2-ol <=> ADP + Orthophosphate + Adenosyl cobinamide (R07302, EC 6.3.1.10). Catalysed by adenosylcobinamide-phosphate synthase: OG579_04745.
(4) Adenosyl cobinamide => Adenosyl cobinamide phosphate. Reaction R05221 or R06558. No gene is listed for this step.
  Alternative to steps 3-4: Adenosyl cobyrinate hexaamide => Adenosyl cobinamide phosphate. Adenosyl cobyrinate hexaamide + D-1-Aminopropan-2-ol O-phosphate + ATP <=> Adenosyl cobinamide phosphate + ADP + Orthophosphate (R06529, EC 6.3.1.10). Catalysed by adenosylcobinamide-phosphate synthase: OG579_04745.
(5) Adenosyl cobinamide phosphate => Adenosine-GDP-cobinamide. Reaction R05222. No gene is listed for this step.
(6) New starting compound: Dimethylbenzimidazole => N1-(5-Phospho-alpha-D-ribosyl)-5,6-dimethylbenzimidazole. Nicotinate D-ribonucleotide + Dimethylbenzimidazole <=> Nicotinate + N1-(5-Phospho-alpha-D-ribosyl)-5,6-dimethylbenzimidazole + H+ (R04148, EC 2.4.2.21). Catalysed by nicotinate-nucleotide--dimethylbenzimidazole phosphoribosyltransferase: cobT (OG579_04555).
(7) N1-(5-Phospho-alpha-D-ribosyl)-5,6-dimethylbenzimidazole => alpha-Ribazole. N1-(5-Phospho-alpha-D-ribosyl)-5,6-dimethylbenzimidazole + H2O <=> alpha-Ribazole + Orthophosphate (R04594, EC 3.1.3.73). Catalysed by ribonuclease H / adenosylcobalamin/alpha-ribazole phosphatase: OG579_04705.
(8) Adenosine-GDP-cobinamide + alpha-Ribazole => Cobamide coenzyme. Cobamide coenzyme + GMP <=> Adenosine-GDP-cobinamide + alpha-Ribazole (R05223, EC 2.7.8.26). Catalysed by adenosylcobinamide-GDP ribazoletransferase: OG579_04560.

Reaction sequence 16
(1) L-Glutamine => Carbamoyl phosphate. 2 ATP + L-Glutamine + HCO3- + H2O <=> 2 ADP + Orthophosphate + L-Glutamate + Carbamoyl phosphate (R00575, EC 6.3.5.5). Catalysed by carbamoyl-phosphate synthase large subunit: carB (OG579_01835); carbamoyl-phosphate synthase small subunit: carA (OG579_01830).
(2) Carbamoyl phosphate => N-Carbamoyl-L-aspartate. Carbamoyl phosphate + L-Aspartate <=> Orthophosphate + N-Carbamoyl-L-aspartate (R01397, EC 2.1.3.2). Catalysed by aspartate carbamoyltransferase catalytic subunit: OG579_01815.
(3) N-Carbamoyl-L-aspartate => (S)-Dihydroorotate. (S)-Dihydroorotate + H2O <=> N-Carbamoyl-L-aspartate (R01993, EC 3.5.2.3). Catalysed by dihydroorotase: OG579_01820.
(4) (S)-Dihydroorotate => Orotate. (S)-Dihydroorotate + Quinone <=> Orotate + Hydroquinone (R01868, EC 1.3.5.2). Catalysed by dihydroorotate dehydrogenase: OG579_02300.
(5) Orotate + 5-Phospho-alpha-D-ribose 1-diphosphate => Orotidine 5'-phosphate. Orotidine 5'-phosphate + Diphosphate <=> Orotate + 5-Phospho-alpha-D-ribose 1-diphosphate (R01870, EC 2.4.2.10). Catalysed by orotate phosphoribosyltransferase: pyrE (OG579_09850), OG579_17465.
(6) Orotidine 5'-phosphate => UMP. Orotidine 5'-phosphate <=> UMP + CO2 (R00965, EC 4.1.1.23). Catalysed by orotidine-5'-phosphate decarboxylase: pyrF (OG579_01840).

Reaction sequence 17 (genes listed for only part of it)
(1) Sulfur-carrier protein => Adenylyl-[sulfur-carrier protein]. Reaction R07459. No gene is listed for this step.
(2) Adenylyl-[sulfur-carrier protein] => Thiocarboxy-[sulfur-carrier protein]. Reaction R07461. No gene is listed for this step.
(3) New starting compound: Glycine => Iminoglycine. Glycine + Oxygen <=> Iminoglycine + Hydrogen peroxide (R07463, EC 1.4.3.19). Catalysed by glycine oxidase: thiO (OG579_16120).
(4) 1-Deoxy-D-xylulose 5-phosphate + Iminoglycine + Thiocarboxy-[sulfur-carrier protein] => 2-[(2R,5Z)-2-Carboxy-4-methylthiazol-5(2H)-ylidene]ethyl phosphate. 1-Deoxy-D-xylulose 5-phosphate + Iminoglycine + Thiocarboxy-[sulfur-carrier protein] <=> 2-[(2R,5Z)-2-Carboxy-4-methylthiazol-5(2H)-ylidene]ethyl phosphate + Sulfur-carrier protein + 2 H2O (R10247, EC 2.8.1.10). Catalysed by thiazole synthase: OG579_16130.
(5) 2-[(2R,5Z)-2-Carboxy-4-methylthiazol-5(2H)-ylidene]ethyl phosphate => 2-(2-Carboxy-4-methylthiazol-5-yl)ethyl phosphate. Reaction R09977. No gene is listed for this step.
(6) New starting compound: Aminoimidazole ribotide => 4-Amino-2-methyl-5-(phosphooxymethyl)pyrimidine. Aminoimidazole ribotide + S-Adenosyl-L-methionine <=> 4-Amino-2-methyl-5-(phosphooxymethyl)pyrimidine + 5'-Deoxyadenosine + L-Methionine + Formate + CO (R03472, EC 4.1.99.17). Catalysed by phosphomethylpyrimidine synthase: thiC (OG579_16155).
(7) 4-Amino-2-methyl-5-(phosphooxymethyl)pyrimidine => 4-Amino-5-hydroxymethyl-2-methylpyrimidine diphosphate. ATP + 4-Amino-2-methyl-5-(phosphooxymethyl)pyrimidine <=> ADP + 4-Amino-5-hydroxymethyl-2-methylpyrimidine diphosphate (R04509, EC 2.7.4.7). Catalysed by hydroxymethylpyrimidine/phosphomethylpyrimidine kinase: thiD (OG579_16150).
(8) 4-Amino-5-hydroxymethyl-2-methylpyrimidine diphosphate + 2-(2-Carboxy-4-methylthiazol-5-yl)ethyl phosphate => Thiamin monophosphate. 4-Amino-5-hydroxymethyl-2-methylpyrimidine diphosphate + 2-(2-Carboxy-4-methylthiazol-5-yl)ethyl phosphate <=> Thiamin monophosphate + Diphosphate + CO2 (R10712, EC 2.5.1.3). Catalysed by thiamine-phosphate pyrophosphorylase: thiE (OG579_16115).
(9) Thiamin monophosphate => Thiamin diphosphate. ATP + Thiamin monophosphate <=> ADP + Thiamin diphosphate (R00617, EC 2.7.4.16). Catalysed by thiamine-monophosphate kinase: OG579_05370.

Reaction sequence 18 (genes listed for only part of it)
(1) GTP => (8S)-3',8-Cyclo-7,8-dihydroguanosine 5'-triphosphate. GTP + S-Adenosyl-L-methionine + Reduced acceptor <=> (8S)-3',8-Cyclo-7,8-dihydroguanosine 5'-triphosphate + 5'-Deoxyadenosine + L-Methionine + Acceptor (R09394, EC 4.1.99.22). Catalysed by GTP 3',8-cyclase: moaA (OG579_18220), moaA (OG579_18515).
(2) (8S)-3',8-Cyclo-7,8-dihydroguanosine 5'-triphosphate => Precursor Z. (8S)-3',8-Cyclo-7,8-dihydroguanosine 5'-triphosphate + H2O <=> Precursor Z + Diphosphate (R11372, EC 4.6.1.17). Catalysed by cyclic pyranopterin monophosphate synthase: moaC (OG579_18490).
(3) Precursor Z => Molybdopterin. Precursor Z + 2 Thiocarboxy-[sulfur-carrier protein] <=> Molybdopterin + 2 Sulfur-carrier protein (R09395, EC 2.8.1.12). Catalysed by molybdopterin synthase catalytic subunit: OG579_18230, OG579_18500.
(4) Molybdopterin => Adenylated molybdopterin. Reaction R09726. No gene is listed for this step.
(5) Adenylated molybdopterin => Molybdoenzyme molybdenum cofactor. Adenylated molybdopterin + Molybdate <=> Molybdoenzyme molybdenum cofactor + AMP + H2O (R09735, EC 2.10.1.1). Catalysed by molybdopterin molybdotransferase: OG579_16395, OG579_18235, OG579_19990.

Reaction sequence 19 (genes listed for only part of it)
(1) Tetrahydrofolate => 5,10-Methylenetetrahydrofolate. 5,10-Methylenetetrahydrofolate + Glycine + H2O <=> Tetrahydrofolate + L-Serine (R00945, EC 2.1.2.1). Catalysed by glycine hydroxymethyltransferase: OG579_20795.
(2) 5,10-Methylenetetrahydrofolate <=> 5,10-Methenyltetrahydrofolate. 5,10-Methylenetetrahydrofolate + NADP+ <=> 5,10-Methenyltetrahydrofolate + NADPH (R01220, EC 1.5.1.5). Catalysed by methylenetetrahydrofolate dehydrogenase (NADP+) / methenyltetrahydrofolate cyclohydrolase: OG579_21125.
(3) 5,10-Methenyltetrahydrofolate <=> 10-Formyltetrahydrofolate. 5,10-Methenyltetrahydrofolate + H2O <=> 10-Formyltetrahydrofolate + H+ (R01655, EC 3.5.4.9). Catalysed by methylenetetrahydrofolate dehydrogenase (NADP+) / methenyltetrahydrofolate cyclohydrolase: OG579_21125.
(4) 10-Formyltetrahydrofolate => Tetrahydrofolate. Reaction R00943. No gene is listed for this step.

Further reactions
  Cobalt-sirohydrochlorin => Cobalt-factor III. Cobalt-sirohydrochlorin + S-Adenosyl-L-methionine <=> Cobalt-factor III + S-Adenosyl-L-homocysteine (R05808, EC 2.1.1.151). Catalysed by precorrin-2 C20-methyltransferase / precorrin-3B C17-methyltransferase: cobJ.
  Cobalt-precorrin 4 => Cobalt-precorrin 5A. Cobalt-precorrin 4 + S-Adenosyl-L-methionine <=> Cobalt-precorrin 5A + S-Adenosyl-L-homocysteine (R05810, EC 2.1.1.271). Catalysed by precorrin-4/cobalt-precorrin-4 C11-methyltransferase: cobM.
  Cobalt-precorrin 6 => Cobalt-dihydro-precorrin 6. Cobalt-precorrin 6 + NADH + H+ <=> Cobalt-dihydro-precorrin 6 + NAD+ (R05812, EC 1.3.1.106). Catalysed by precorrin-6A/cobalt-precorrin-6A reductase: OG579_02495.
  Cobalt-dihydro-precorrin 6 => Cobalt-precorrin 7. Cobalt-dihydro-precorrin 6 + S-Adenosyl-L-methionine <=> Cobalt-precorrin 7 + S-Adenosyl-L-homocysteine + CO2 (R07774, EC 2.1.1.196). Catalysed by precorrin-6B C5,15-methyltransferase / cobalt-precorrin-6B C5,C15-methyltransferase: cbiE.
  Cobalt-precorrin 7 => Cobalt-precorrin 8. Cobalt-precorrin 7 + S-Adenosyl-L-methionine <=> Cobalt-precorrin 8 + S-Adenosyl-L-homocysteine (R07775, EC 2.1.1.289). Catalysed by precorrin-6B C5,15-methyltransferase / cobalt-precorrin-6B C5,C15-methyltransferase: cbiE.
  Cobalt-precorrin 8 <=> Cobyrinate (R05814, EC 5.4.99.60). Catalysed by precorrin-8X/cobalt-precorrin-8 methylmutase: OG579_02505.
  Cobyrinate => Cob(II)yrinate a,c diamide. Cobyrinate + 2 L-Glutamine + 2 ATP + 2 H2O <=> Cob(II)yrinate a,c diamide + 2 L-Glutamate + 2 ADP + 2 Orthophosphate (R05815, EC 6.3.5.11). Catalysed by cobyrinic acid a,c-diamide synthase: OG579_00860.
  Malonyl-[acp] methyl ester => 3-Ketoglutaryl-[acp] methyl ester. Malonyl-[acp] methyl ester + Malonyl-[acyl-carrier protein] <=> 3-Ketoglutaryl-[acp] methyl ester + CO2 + Acyl-carrier protein (R10115, EC 2.3.1.179). Catalysed by 3-oxoacyl-[acyl-carrier-protein] synthase II: OG579_14495, OG579_17535.
  3-Ketoglutaryl-[acp] methyl ester => 3-Hydroxyglutaryl-[acp] methyl ester. 3-Ketoglutaryl-[acp] methyl ester + NADPH + H+ <=> 3-Hydroxyglutaryl-[acp] methyl ester + NADP+ (R10116, EC 1.1.1.100). Catalysed by 3-oxoacyl-[acyl-carrier protein] reductase: OG579_05815, OG579_09480, OG579_10665, OG579_13795, OG579_20370.
  Glutaryl-[acp] methyl ester => 3-Ketopimeloyl-[acp] methyl ester. Glutaryl-[acp] methyl ester + Malonyl-[acyl-carrier protein] <=> 3-Ketopimeloyl-[acp] methyl ester + CO2 + Acyl-carrier protein (R10119, EC 2.3.1.179). Catalysed by 3-oxoacyl-[acyl-carrier-protein] synthase II: OG579_14495, OG579_17535.
  3-Ketopimeloyl-[acp] methyl ester => 3-Hydroxypimeloyl-[acp] methyl ester. 3-Ketopimeloyl-[acp] methyl ester + NADPH + H+ <=> 3-Hydroxypimeloyl-[acp] methyl ester + NADP+ (R10120, EC 1.1.1.100). Catalysed by 3-oxoacyl-[acyl-carrier protein] reductase: OG579_05815, OG579_09480, OG579_10665, OG579_13795, OG579_20370.
  2-Methoxy-6-all-trans-polyprenyl-1,4-benzoquinol => 5-Methoxy-2-methyl-3-(all-trans-polyprenyl)benzene-1,4-diol. S-Adenosyl-L-methionine + 2-Methoxy-6-all-trans-polyprenyl-1,4-benzoquinol <=> S-Adenosyl-L-homocysteine + 5-Methoxy-2-methyl-3-(all-trans-polyprenyl)benzene-1,4-diol (R09737, EC 2.1.1.201). Catalysed by demethylmenaquinone methyltransferase / 2-methoxy-6-polyprenyl-1,4-benzoquinol methylase: OG579_08255.
  3-Hydroxy-L-kynurenine => 3-Hydroxyanthranilate. 3-Hydroxy-L-kynurenine + H2O <=> 3-Hydroxyanthranilate + L-Alanine (R02668, EC 3.7.1.3). Catalysed by kynureninase: kynU (OG579_18960).
  D-Fructose 6-phosphate => D-Mannose 6-phosphate. D-Mannose 6-phosphate <=> D-Fructose 6-phosphate (R00772, EC 5.3.1.8). Catalysed by mannose-6-phosphate isomerase: manA (OG579_05850).
  D-Mannose 1-phosphate => GDP-mannose. GTP + D-Mannose 1-phosphate <=> Diphosphate + GDP-mannose (R00885, EC 2.7.7.13). Catalysed by mannose-1-phosphate guanylyltransferase: OG579_21585.
  D-Glucose 1-phosphate => UDP-glucose. UTP + D-Glucose 1-phosphate <=> Diphosphate + UDP-glucose (R00289, EC 2.7.7.9). Catalysed by UTP--glucose-1-phosphate uridylyltransferase: OG579_19985.
  UDP-glucose => UDP-glucuronate. UDP-glucose + H2O + 2 NAD+ <=> UDP-glucuronate + 2 NADH + 2 H+ (R00286, EC 1.1.1.22). Catalysed by UDPglucose 6-dehydrogenase: OG579_10315.
  2-Oxo-3-hydroxy-4-phosphobutanoate <=> O-Phospho-4-hydroxy-L-threonine. O-Phospho-4-hydroxy-L-threonine + 2-Oxoglutarate <=> 2-Oxo-3-hydroxy-4-phosphobutanoate + L-Glutamate (R05085, EC 2.6.1.52). Catalysed by phosphoserine aminotransferase: serC (OG579_18615).
  Pyridoxine phosphate => Pyridoxal phosphate. Pyridoxine phosphate + Oxygen <=> Hydrogen peroxide + Pyridoxal phosphate (R00278, EC 1.4.3.5). Catalysed by pyridoxamine 5'-phosphate oxidase: pdxH (OG579_18645).
  (2S)-2-Phospholactate => (2S)-Lactyl-2-diphospho-5'-guanosine. (2S)-2-Phospholactate + GTP <=> (2S)-Lactyl-2-diphospho-5'-guanosine + Diphosphate (R09397, EC 2.7.7.68). Catalysed by 2-phospho-L-lactate/phosphoenolpyruvate guanylyltransferase: cofC (OG579_05390).
  (2S)-Lactyl-2-diphospho-5'-guanosine + 7,8-Didemethyl-8-hydroxy-5-deazariboflavin => Coenzyme F420-0. 7,8-Didemethyl-8-hydroxy-5-deazariboflavin + (2S)-Lactyl-2-diphospho-5'-guanosine <=> Coenzyme F420-0 + GMP (R09398, EC 2.7.8.28). Catalysed by LPPG:FO 2-phospho-L-lactate transferase: cofD (OG579_05885).
  3-Aminopropanal => beta-Alanine. 3-Aminopropanal + NAD+ + H2O <=> beta-Alanine + NADH + H+ (R00904, EC 1.2.1.3). Catalysed by aldehyde dehydrogenase (NAD+): OG579_07810, OG579_09160, OG579_17395.
  8-Amino-7-(carboxyamino)nonanoate => Dethiobiotin. 8-Amino-7-(carboxyamino)nonanoate + ATP <=> Dethiobiotin + ADP + Orthophosphate (R12934, EC 6.3.3.3). Catalysed by dethiobiotin synthetase: bioD.
  L-Glutamate => gamma-L-Glutamyl-L-cysteine. ATP + L-Glutamate + L-Cysteine <=> ADP + Orthophosphate + gamma-L-Glutamyl-L-cysteine (R00894, EC 6.3.2.2). Catalysed by glutamate---cysteine ligase: egtA (OG579_12985).
  D-Ribose 5-phosphate + D-Glyceraldehyde 3-phosphate + L-Glutamine => Pyridoxal phosphate. D-Ribose 5-phosphate + D-Glyceraldehyde 3-phosphate + L-Glutamine <=> Pyridoxal phosphate + L-Glutamate + 3 H2O + Orthophosphate (R10089, EC 4.3.3.6). Catalysed by pyridoxal 5'-phosphate synthase pdxS subunit: pdxS (OG579_01615); pyridoxal 5'-phosphate synthase pdxT subunit: pdxT (OG579_01630).
  Chorismate => 4-Amino-4-deoxychorismate. Chorismate + L-Glutamine <=> 4-Amino-4-deoxychorismate + L-Glutamate (R01716, EC 2.6.1.85). Catalysed by para-aminobenzoate synthetase component II: OG579_12120; para-aminobenzoate synthetase component I: OG579_20260.
  4-Amino-4-deoxychorismate => 4-Aminobenzoate. 4-Amino-4-deoxychorismate <=> 4-Aminobenzoate + Pyruvate (R05553, EC 4.1.3.38). Catalysed by 4-amino-4-deoxychorismate lyase: OG579_17915.
  Phylloquinone => Phylloquinol. Phylloquinone + NADH + H+ <=> Phylloquinol + NAD+ (R03816, EC 1.6.5.2). Catalysed by NAD(P)H dehydrogenase (quinone): wrbA (OG579_15755); NAD(P)H dehydrogenase (quinone): OG579_17475.
  Heme => Heme O. Heme + H2O + trans,trans-Farnesyl diphosphate <=> Heme O + Diphosphate (R07411, EC 2.5.1.141). Catalysed by heme o synthase: OG579_02000.
  Heme O => Heme A. Heme O + H2O + 2 Acceptor <=> Heme A + 2 Reduced acceptor (R07412, EC 1.17.99.9). Catalysed by heme a synthase: OG579_02015.
  GTP => 7,8-Dihydroneopterin 3'-triphosphate. GTP + H2O <=> 7,8-Dihydroneopterin 3'-triphosphate + Formate (R00424, EC 3.5.4.16). Catalysed by GTP cyclohydrolase IA: folE.
  4-Methyl-5-(2-phosphooxyethyl)thiazole + 4-Amino-5-hydroxymethyl-2-methylpyrimidine diphosphate => Thiamin monophosphate. 4-Amino-5-hydroxymethyl-2-methylpyrimidine diphosphate + 4-Methyl-5-(2-phosphooxyethyl)thiazole <=> Diphosphate + Thiamin monophosphate (R03223, EC 2.5.1.3). Catalysed by thiamine-phosphate pyrophosphorylase: thiE.
  Menaquinone => Menaquinol. Menaquinone + H+ + NADH <=> Menaquinol + NAD+ (R02964, EC 1.6.5.2). Catalysed by NAD(P)H dehydrogenase (quinone): wrbA; NAD(P)H dehydrogenase (quinone): OG579_17475.
  NAD+ => NADP+. ATP + NAD+ <=> ADP + NADP+ (R00104, EC 2.7.1.23). Catalysed by NAD+ kinase: OG579_03510.
  Dihydrofolate <=> Folate. Dihydrofolate + NAD+ <=> Folate + NADH + H+ (R02235, EC 1.5.1.3). Catalysed by dihydrofolate reductase: OG579_01075.
  Folate => Tetrahydrofolate. Tetrahydrofolate + 2 NAD+ <=> Folate + 2 NADH + 2 H+ (R00937, EC 1.5.1.3). Catalysed by dihydrofolate reductase: OG579_01075.
  Tetrahydrofolate <=> THF-L-glutamate. ATP + Tetrahydrofolate + L-Glutamate <=> ADP + Orthophosphate + THF-L-glutamate (R00942, EC 6.3.2.17). Catalysed by dihydrofolate synthase / folylpolyglutamate synthase: OG579_00460.
  Folate => Tetrahydrofolate. Tetrahydrofolate + 2 NADP+ <=> Folate + 2 NADPH + 2 H+ (R00940, EC 1.5.1.3). Catalysed by dihydrofolate reductase: OG579_01075.
  Dihydrofolate <=> Folate. Dihydrofolate + NADP+ <=> Folate + NADPH + H+ (R02236, EC 1.5.1.3). Catalysed by dihydrofolate reductase: OG579_01075.
  4-Amino-5-hydroxymethyl-2-methylpyrimidine => 4-Amino-2-methyl-5-(phosphooxymethyl)pyrimidine. ATP + 4-Amino-5-hydroxymethyl-2-methylpyrimidine <=> ADP + 4-Amino-2-methyl-5-(phosphooxymethyl)pyrimidine (R03471, EC 2.7.1.49). Catalysed by hydroxymethylpyrimidine/phosphomethylpyrimidine kinase: thiD.
  Enzyme N6-(dihydrolipoyl)lysine <=> Enzyme N6-(lipoyl)lysine. Enzyme N6-(dihydrolipoyl)lysine + NAD+ <=> Enzyme N6-(lipoyl)lysine + NADH + H+ (R07618, EC 1.8.1.4). Catalysed by dihydrolipoyl dehydrogenase: lpdA (OG579_16610).
  L-Methionine => S-Adenosyl-L-methionine. Orthophosphate + Diphosphate + S-Adenosyl-L-methionine <=> ATP + L-Methionine + H2O (R00177, EC 2.5.1.6). Catalysed by S-adenosylmethionine synthetase: metK (OG579_01865).
  Nicotinamide => Nicotinate. Nicotinamide + H2O <=> Nicotinate + Ammonia (R01268, EC 3.5.1.19). Catalysed by nicotinamidase/pyrazinamidase: OG579_16550.
  Nicotinate => Nicotinate D-ribonucleotide. Nicotinate D-ribonucleotide + Diphosphate + ADP + Orthophosphate <=> Nicotinate + 5-Phospho-alpha-D-ribose 1-diphosphate + ATP + H2O + H+ (R01724, EC 6.3.4.21). Catalysed by nicotinate phosphoribosyltransferase: OG579_00090.
  Cob(I)alamin => Cobamide coenzyme. ATP + Cob(I)alamin <=> Triphosphate + Cobamide coenzyme (R01492, EC 2.5.1.17). Catalysed by cob(I)alamin adenosyltransferase: OG579_21915; cob(I)alamin adenosyltransferase: cobO.
  L-Cysteine => [Enzyme]-S-sulfanylcysteine. [Enzyme]-cysteine + L-Cysteine <=> [Enzyme]-S-sulfanylcysteine + L-Alanine (R07460, EC 2.8.1.7). Catalysed by cysteine desulfurase: OG579_05680.
  Reduced FMN => Dimethylbenzimidazole. Reduced FMN + Oxygen <=> Dimethylbenzimidazole + D-Erythrose 4-phosphate + H2O (R09083, EC 1.13.11.79). Catalysed by 5,6-dimethylbenzimidazole synthase: bluB (OG579_09575).
  7,8-Dihydrobiopterin => Tetrahydrobiopterin. Tetrahydrobiopterin + NADP+ <=> 7,8-Dihydrobiopterin + NADPH + H+ (R11765, EC 1.5.1.3). Catalysed by dihydrofolate reductase: OG579_01075.
  THF-polyglutamate <=> THF-polyglutamate. ATP + THF-polyglutamate(n) + L-Glutamate <=> ADP + Orthophosphate + THF-polyglutamate(n+1) (R04241, EC 6.3.2.17). Catalysed by dihydrofolate synthase / folylpolyglutamate synthase: OG579_00460.

The pathway described above: Biosynthesis of cofactors - Williamsia herbipolensis
KEGG pathway whr01240

Modules complete in this genome
  Tetrahydrofolate biosynthesis, GTP => THF (M00126)
  Adenine ribonucleotide biosynthesis, IMP => ADP,ATP (M00049)
  Pyrimidine ribonucleotide biosynthesis, UMP => UDP/UTP,CDP/CTP (M00052)
  NAD biosynthesis, aspartate => quinolinate => NAD (M00115)
  Pantothenate biosynthesis, valine/L-aspartate => pantothenate (M00119)
  Coenzyme A biosynthesis, pantothenate => CoA (M00120)
  Biotin biosynthesis, pimeloyl-ACP/CoA => biotin (M00123)
  Siroheme biosynthesis, glutamyl-tRNA => siroheme (M00846)
  Lipoic acid biosynthesis, plants and bacteria, octanoyl-ACP => dihydrolipoyl-E2/H (M00881)
  Heme biosynthesis, bacteria, glutamyl-tRNA => coproporphyrin III => heme (M00926)
  Pyridoxal phosphate biosynthesis, R5P + glyceraldehyde-3P + glutamine => pyridoxal-P (M00916)
